Methionine Metabolism in an organism or community that the file does not name
Subsystem of lane122s000544_bin.1.s (franciscozorrilla/soil_auxo), a genome-scale metabolic model of an organism or community that the file does not name. It holds 23 reactions and 19 genes.
The model file names no subsystems; reactions are grouped by the subsystem or pathway that their identifiers have in BiGG, VMH, KEGG or MetaCyc, so a group may be only a fragment of its pathway.

- 1 2 dihydroxy 3 keto 5 methylthiopentene + O2 => 2-keto-4-methylthiobutyrate + Formate in the cytosol. 1 2 dihydroxy 3 keto 5 methylthiopentene dioxygenase  2 keto 4 methylthiobutyrate, encoded by NODE_2_length_1020987_cov_112_926153_681.
- Acetyl-CoA + L-Homoserine => O Acetyl L homoserine + CoA in the cytosol. Homoserine O trans acetylase (EC 2.3.1.31), encoded by NODE_3_length_522466_cov_129_572600_240 or NODE_4_length_224704_cov_143_460336_117.
- O Acetyl L homoserine + Hydrogen sulfide => Acetate + H+ + L-Homocysteine in the cytosol. O acetylhomoserine  thiol  lyase (EC 2.5.1.49), encoded by NODE_4_length_224704_cov_143_460336_118.
- S-Adenosyl-L-homocysteine + H2O <=> Adenosine + L-Homocysteine in the cytosol. Adenosylhomocysteinase (EC 3.3.1.1), no gene assigned.
- L-Homocysteine + L-Serine => L-Cystathionine + H2O in the cytosol. Cystathionine beta synthase (EC 4.2.1.22), encoded by NODE_2_length_1020987_cov_112_926153_1011.
- L-Cystathionine + H2O => 2-Oxobutanoate + L-Cysteine + Ammonium in the cytosol. Cystathionine g lyase (EC 4.4.1.1), encoded by NODE_2_length_1020987_cov_112_926153_1010 or NODE_3_length_522466_cov_129_572600_317.
- L-Cysteine + O-Succinyl-L-homoserine => L-Cystathionine + H+ + Succinate in the cytosol. O-succinylhomoserine lyase (L-cysteine) (EC 2.5.1.48), encoded by NODE_2_length_1020987_cov_112_926153_903.
- L-Cystathionine + H2O => L-Homocysteine + Ammonium + Pyruvate in the cytosol. Cystathionine b-lyase (EC 4.4.1.8), encoded by NODE_2_length_1020987_cov_112_926153_904 or NODE_7_length_171941_cov_135_889895_12.
- 5-Methyltetrahydrofolate + L-Homocysteine => H+ + L-Methionine + 5,6,7,8-Tetrahydrofolate in the cytosol. Methionine synthase (EC 2.1.1.13), encoded by NODE_2_length_1020987_cov_112_926153_643 or NODE_2_length_1020987_cov_112_926153_901.
- ATP + H2O + L-Methionine => S-Adenosyl-L-methionine + Phosphate + Diphosphate in the cytosol. Methionine adenosyltransferase (EC 2.5.1.6), encoded by NODE_3_length_522466_cov_129_572600_208.
- S-Adenosyl-L-methionine + Cytosine <=> 5-Methylcytosine + S-Adenosyl-L-homocysteine + H+ in the cytosol. Cytosine 5 methyltransferase (EC 2.1.1.37), encoded by NODE_2_length_1020987_cov_112_926153_299.
- S-Adenosyl-L-homocysteine + H2O => Adenine + S-Ribosyl-L-homocysteine in the cytosol. S-adenosylhomocysteine nucleosidase (EC 3.2.2.9), encoded by NODE_1_length_2128098_cov_95_834538_1866 or NODE_2_length_1020987_cov_112_926153_1012.
- S-Ribosyl-L-homocysteine => 4,5-dihydroxy-2,3-pentanedione + L-Homocysteine in the cytosol. S-ribosylhomocysteine cleavage enzyme (EC 4.4.1.21), encoded by NODE_3_length_522466_cov_129_572600_171.
- 4,5-dihydroxy-2,3-pentanedione => (2R,4S)-2-methyl-2,4-dihydroxydihydrofuran-3-one in the cytosol. 4,5-dihydroxy-2,3-pentanedione cyclization (spontaneous), spontaneous (no gene).
- H2O + (2R,4S)-2-methyl-2,4-dihydroxydihydrofuran-3-one => (2R,4S)-2-methyl-2,3,3,4-tetrahydroxytetrahydrofuran in the cytosol. (2R,4S)-2-methyl-2,3,3,4-tetrahydroxytetrahydrofuran synthesis (spontaneous), spontaneous (no gene).
- Hydrogen sulfide + O-Succinyl-L-homoserine <=> L-Homocysteine + Succinate + H+ in the cytosol. O succinylhomoserine lyase  H2S (EC 2.5.1.-, 2.5.1.48), encoded by NODE_2_length_1020987_cov_112_926153_903.
- H2O + L-Methionine => 2-Oxobutanoate + Methanethiol + Ammonium in the cytosol. Methionine g lyase (EC 4.4.1.11), encoded by NODE_3_length_522466_cov_129_572600_317.
- Hydrogen peroxide + L-Methionine => H2O + L-Methionine Sulfoxide in the cytosol. Methionine oxidation (spontaneous), spontaneous (no gene).
- L-Methionine Sulfoxide + Reduced thioredoxin => H2O + L-Methionine + Oxidized thioredoxin in the cytosol. L-methionine-S-oxide reductase (EC 1.8.4.13, 1.8.4.14), encoded by NODE_5_length_214661_cov_128_368676_72 or NODE_7_length_171941_cov_135_889895_90.
- Hydrogen peroxide + L-Methionine => H2O + L-methionine-R-sulfoxide in the cytosol. Methionine oxidation 2 (spontaneous), spontaneous (no gene).
- L-methionine-R-sulfoxide + Reduced thioredoxin => H2O + L-Methionine + Oxidized thioredoxin in the cytosol. L-methionine-R-sulfoxide reductase (EC 1.8.4.14), encoded by NODE_5_length_214661_cov_128_368676_72 or NODE_7_length_171941_cov_135_889895_90.
- L-Homoserine + Succinyl-CoA => CoA + O-Succinyl-L-homoserine in the cytosol. Homoserine O-succinyltransferase (EC 2.3.1.46), encoded by NODE_4_length_224704_cov_143_460336_117.
- H2O + O-Succinyl-L-homoserine => 2-Oxobutanoate + H+ + Ammonium + Succinate in the cytosol. O succinylhomoserine lyase  elimination   reversible (EC 2.5.1.48, 4.2.99.9), encoded by NODE_2_length_1020987_cov_112_926153_903.

Genes: NODE_1_length_2128098_cov_95_834538_1866, NODE_2_length_1020987_cov_112_926153_1012, NODE_4_length_224704_cov_143_460336_118, NODE_2_length_1020987_cov_112_926153_1010, NODE_3_length_522466_cov_129_572600_317, NODE_2_length_1020987_cov_112_926153_904, NODE_7_length_171941_cov_135_889895_12, NODE_2_length_1020987_cov_112_926153_1011, NODE_2_length_1020987_cov_112_926153_299, NODE_2_length_1020987_cov_112_926153_681, NODE_3_length_522466_cov_129_572600_240, NODE_4_length_224704_cov_143_460336_117, NODE_3_length_522466_cov_129_572600_208, NODE_2_length_1020987_cov_112_926153_643, NODE_2_length_1020987_cov_112_926153_901, NODE_5_length_214661_cov_128_368676_72, NODE_7_length_171941_cov_135_889895_90, NODE_3_length_522466_cov_129_572600_171, NODE_2_length_1020987_cov_112_926153_903